One subsystem of Gut microbiome atlas model msp_0696, a genome-scale metabolic model of Acidaminococcus fermentans (metagenomic species pangenome msp_0696): 3 reactions.
The model file names no subsystems; reactions are grouped by the subsystem or pathway that their identifiers have in BiGG, VMH, KEGG or MetaCyc, so a group may be only a fragment of its pathway.

1. ATP:D-glucose 6-phosphotransferase, EC 2.7.1.1, 2.7.1.2
   ATP + D-Glucose => ADP + D-glucose-6-phosphate  (cytosol)

2. 1D-myo-Inositol 3-phosphate phosphahydrolase, EC 3.1.3.25
   H2O + Inositol 3-phosphate => Phosphate + H+ + L-Inositol  (cytosol)

3. dTDP-6-deoxy-L-mannose:NADP+ 4-oxidoreductase, EC 1.1.1.133
   NADPH + H+ + dTDP-4-oxo-L-rhamnose => NADP + dTDP-rhamnose  (cytosol)

Subsystem: Streptomycin biosynthesis